# Carbon metabolism - Legionella hackeliae
KEGG pathway lha01200
Organism: Legionella hackeliae (Prokaryotes > Bacteria > other Gammaproteobacteria > Legionella)
Projected from a reference pathway through KEGG orthologs, so not all of it need apply to this organism.
Class: Pathway map

Glycolysis (Embden-Meyerhof pathway), glucose => pyruvate (module M00001, complete in this genome):
(1) alpha-D-Glucose => alpha-D-Glucose 6-phosphate. ATP + alpha-D-Glucose <=> ADP + alpha-D-Glucose 6-phosphate (R01786, EC 2.7.1.2). Catalysed by glucokinase: glk (LHA_1517).
(2) alpha-D-Glucose 6-phosphate <=> D-Fructose 6-phosphate (R13199, EC 5.3.1.9). Catalysed by glucose-6-phosphate isomerase: pgi (LHA_1206).
(3) D-Fructose 6-phosphate => D-Fructose 1,6-bisphosphate. ATP + D-Fructose 6-phosphate <=> ADP + D-Fructose 1,6-bisphosphate (R00756, EC 2.7.1.11). Catalysed by ATP-dependent phosphofructokinase / diphosphate-dependent phosphofructokinase: LHA_0942.
(4) D-Fructose 1,6-bisphosphate <=> Glycerone phosphate + D-Glyceraldehyde 3-phosphate (R01068, EC 4.1.2.13). Catalysed by fructose-bisphosphate aldolase, class I: FBA (LHA_0577).
(5) Glycerone phosphate <=> D-Glyceraldehyde 3-phosphate. D-Glyceraldehyde 3-phosphate <=> Glycerone phosphate (R01015, EC 5.3.1.1). Catalysed by triosephosphate isomerase (TIM): tpi (LHA_2996).
(6) D-Glyceraldehyde 3-phosphate <=> 3-Phospho-D-glyceroyl phosphate. D-Glyceraldehyde 3-phosphate + Orthophosphate + NAD+ <=> 3-Phospho-D-glyceroyl phosphate + NADH + H+ (R01061, EC 1.2.1.12). Catalysed by glyceraldehyde 3-phosphate dehydrogenase (phosphorylating): epd (LHA_0270).
(7) 3-Phospho-D-glyceroyl phosphate <=> 3-Phospho-D-glycerate. ATP + 3-Phospho-D-glycerate <=> ADP + 3-Phospho-D-glyceroyl phosphate (R01512, EC 2.7.2.3). Catalysed by phosphoglycerate kinase: pgk (LHA_0271).
(8) 3-Phospho-D-glycerate <=> 2-Phospho-D-glycerate. 2-Phospho-D-glycerate <=> 3-Phospho-D-glycerate (R01518, EC 5.4.2.12). Catalysed by 2,3-bisphosphoglycerate-independent phosphoglycerate mutase: gpmI (LHA_0603).
(9) 2-Phospho-D-glycerate <=> Phosphoenolpyruvate. 2-Phospho-D-glycerate <=> Phosphoenolpyruvate + H2O (R00658, EC 4.2.1.11). Catalysed by enolase 1/2/3: eno (LHA_2685).
(10) Phosphoenolpyruvate => Pyruvate. ATP + Pyruvate <=> ADP + Phosphoenolpyruvate (R00200, EC 2.7.1.40). Catalysed by pyruvate kinase: pykA (LHA_0272).

Citrate cycle (TCA cycle, Krebs cycle) (module M00009, complete in this genome):
(1) Acetyl-CoA + Oxaloacetate <=> Citrate. Citrate + CoA <=> Acetyl-CoA + H2O + Oxaloacetate (R00351, EC 2.3.3.1, 2.3.3.5). Catalysed by citrate synthase: gltA (LHA_1884); 2-methylcitrate synthase: prpC (LHA_1615).
(2) Citrate => Isocitrate. Citrate <=> cis-Aconitate + H2O (R01325, EC 4.2.1.3). Catalysed by aconitate hydratase: acn (LHA_1462). Then: Isocitrate <=> cis-Aconitate + H2O (R01900, EC 4.2.1.3). Catalysed by aconitate hydratase: acn. Alternatively: Citrate <=> Isocitrate (R01324, EC 4.2.1.3). Catalysed by aconitate hydratase: acn.
(3) Isocitrate => 2-Oxoglutarate. Isocitrate + NADP+ <=> Oxalosuccinate + NADPH + H+ (R01899, EC 1.1.1.42). Catalysed by isocitrate dehydrogenase: icd (LHA_1241). Then: Oxalosuccinate <=> 2-Oxoglutarate + CO2 (R00268, EC 1.1.1.42). Catalysed by isocitrate dehydrogenase: icd. Alternatively: Isocitrate + NADP+ <=> 2-Oxoglutarate + CO2 + NADPH + H+ (R00267, EC 1.1.1.42). Catalysed by isocitrate dehydrogenase: icd.
(4) 2-Oxoglutarate + Enzyme N6-(lipoyl)lysine => [Dihydrolipoyllysine-residue succinyltransferase] S-succinyldihydrolipoyllysine. 2-Oxoglutarate + Thiamin diphosphate <=> 3-Carboxy-1-hydroxypropyl-ThPP + CO2 (R00621, EC 1.2.4.2). Catalysed by 2-oxoglutarate dehydrogenase E1 component: odhA (LHA_2940). Then: 3-Carboxy-1-hydroxypropyl-ThPP + Enzyme N6-(lipoyl)lysine <=> [Dihydrolipoyllysine-residue succinyltransferase] S-succinyldihydrolipoyllysine + Thiamin diphosphate (R03316, EC 1.2.4.2). Catalysed by 2-oxoglutarate dehydrogenase E1 component: odhA. Alternatively: 2-Oxoglutarate + Enzyme N6-(lipoyl)lysine <=> [Dihydrolipoyllysine-residue succinyltransferase] S-succinyldihydrolipoyllysine + CO2 (R01700, EC 1.2.4.2). Catalysed by 2-oxoglutarate dehydrogenase E1 component: odhA.
(5) [Dihydrolipoyllysine-residue succinyltransferase] S-succinyldihydrolipoyllysine => Succinyl-CoA + Enzyme N6-(dihydrolipoyl)lysine. Succinyl-CoA + Enzyme N6-(dihydrolipoyl)lysine <=> CoA + [Dihydrolipoyllysine-residue succinyltransferase] S-succinyldihydrolipoyllysine (R02570, EC 2.3.1.61). Catalysed by 2-oxoglutarate dehydrogenase E2 component (dihydrolipoamide succinyltransferase): sucB (LHA_2939).
(6) Enzyme N6-(dihydrolipoyl)lysine => Enzyme N6-(lipoyl)lysine. Enzyme N6-(dihydrolipoyl)lysine + NAD+ <=> Enzyme N6-(lipoyl)lysine + NADH + H+ (R07618, EC 1.8.1.4). Catalysed by dihydrolipoyl dehydrogenase: lpdA (LHA_1895).
* Alternative to steps 4-5: 2-Oxoglutarate <=> Succinyl-CoA. 2 Reduced ferredoxin + Succinyl-CoA + CO2 + 2 H+ <=> 2 Oxidized ferredoxin + 2-Oxoglutarate + CoA (R01197, EC 1.2.7.11, 1.2.7.3). Catalysed by 2-oxoglutarate/2-oxoacid ferredoxin oxidoreductase subunit alpha: korA (LHA_2143); 2-oxoglutarate/2-oxoacid ferredoxin oxidoreductase subunit beta: korB (LHA_2142).
(7) Succinyl-CoA <=> Succinate. ATP + Succinate + CoA <=> ADP + Orthophosphate + Succinyl-CoA (R00405, EC 6.2.1.5). Catalysed by succinyl-CoA synthetase alpha subunit: sucD (LHA_2937); succinyl-CoA synthetase beta subunit: sucC (LHA_2938).
(8) Succinate <=> Fumarate. Quinone + Succinate <=> Hydroquinone + Fumarate (R02164, EC 1.3.5.1). Catalysed by succinate dehydrogenase flavoprotein subunit: sdhA (LHA_2942); succinate dehydrogenase iron-sulfur subunit: sdhB (LHA_2941); succinate dehydrogenase cytochrome b subunit: sdhC (LHA_2944); succinate dehydrogenase membrane anchor subunit: sdhD (LHA_2943).
(9) Fumarate <=> (S)-Malate. (S)-Malate <=> Fumarate + H2O (R01082, EC 4.2.1.2). Catalysed by fumarate hydratase, class I: fumB (LHA_2524); fumarate hydratase, class II: fumC (LHA_3210).
(10) (S)-Malate <=> Oxaloacetate. (S)-Malate + NAD+ <=> Oxaloacetate + NADH + H+ (R00342, EC 1.1.1.37). Catalysed by malate dehydrogenase: mdh (LHA_0553).

Methylcitrate cycle (module M00982, complete in this genome):
(1) Oxaloacetate + Propanoyl-CoA <=> 2-Methylcitrate. 2-Methylcitrate + CoA <=> Propanoyl-CoA + Oxaloacetate + H2O (R00931, EC 2.3.3.5). Catalysed by 2-methylcitrate synthase: prpC.
(2) 2-Methylcitrate => 2-Methyl-trans-aconitate. Reaction R11263. No gene is listed for this step.
(3) 2-Methyl-trans-aconitate => (Z)-But-2-ene-1,2,3-tricarboxylate. Reaction R11264. No gene is listed for this step.
* Alternative to steps 2-3: 2-Methylcitrate => (Z)-But-2-ene-1,2,3-tricarboxylate. 2-Methylcitrate <=> (Z)-But-2-ene-1,2,3-tricarboxylate + H2O (R04424, EC 4.2.1.79). Catalysed by 2-methylcitrate dehydratase: prpD (LHA_1616).
(4) (Z)-But-2-ene-1,2,3-tricarboxylate <=> (2S,3R)-3-Hydroxybutane-1,2,3-tricarboxylate. (2S,3R)-3-Hydroxybutane-1,2,3-tricarboxylate <=> (Z)-But-2-ene-1,2,3-tricarboxylate + H2O (R04425, EC 4.2.1.99). Catalysed by aconitate hydratase A / 2-methylisocitrate dehydratase: acn.
(5) (2S,3R)-3-Hydroxybutane-1,2,3-tricarboxylate <=> Succinate. (2S,3R)-3-Hydroxybutane-1,2,3-tricarboxylate <=> Pyruvate + Succinate (R00409, EC 4.1.3.30). Catalysed by methylisocitrate lyase: prpB (LHA_1614).
(6) Succinate <=> Fumarate. Reaction R02164 (sdhA, sdhB, sdhC, sdhD), as in step 8 of module M00009.
(7) Fumarate <=> (S)-Malate. Reaction R01082 (fumB, fumC), as in step 9 of module M00009.
(8) (S)-Malate <=> Oxaloacetate. Reaction R00342 (mdh), as in step 10 of module M00009.

Entner-Doudoroff pathway, glucose-6P => glyceraldehyde-3P + pyruvate (module M00008, complete in this genome):
(1) beta-D-Glucose 6-phosphate => D-Glucono-1,5-lactone 6-phosphate. beta-D-Glucose 6-phosphate + NADP+ <=> D-Glucono-1,5-lactone 6-phosphate + NADPH + H+ (R02736, EC 1.1.1.363, 1.1.1.49). Catalysed by glucose-6-phosphate 1-dehydrogenase: zwf (LHA_1514).
(2) D-Glucono-1,5-lactone 6-phosphate => 6-Phospho-D-gluconate. D-Glucono-1,5-lactone 6-phosphate + H2O <=> 6-Phospho-D-gluconate (R02035, EC 3.1.1.31). Catalysed by 6-phosphogluconolactonase: pgl (LHA_1515).
(3) 6-Phospho-D-gluconate => 2-Dehydro-3-deoxy-6-phospho-D-gluconate. 6-Phospho-D-gluconate <=> 2-Dehydro-3-deoxy-6-phospho-D-gluconate + H2O (R02036, EC 4.2.1.12). Catalysed by phosphogluconate dehydratase: edd (LHA_1516).
(4) 2-Dehydro-3-deoxy-6-phospho-D-gluconate <=> D-Glyceraldehyde 3-phosphate + Pyruvate (R05605, EC 4.1.2.14). Catalysed by 2-dehydro-3-deoxyphosphogluconate aldolase / (4S)-4-hydroxy-2-oxoglutarate aldolase: eda (LHA_1518), LHA_2152.

Glycine cleavage system (module M00621, complete in this genome):
(1) Glycine + Lipoylprotein <=> [Protein]-S8-aminomethyldihydrolipoyllysine + CO2 (R03425, EC 1.4.4.2). Catalysed by glycine cleavage system P protein (glycine dehydrogenase) subunit 1: gcvPA (LHA_0231); glycine cleavage system P protein (glycine dehydrogenase) subunit 2: gcvPB (LHA_0229).
(2) [Protein]-S8-aminomethyldihydrolipoyllysine + Tetrahydrofolate <=> Dihydrolipoylprotein + 5,10-Methylenetetrahydrofolate + Ammonia (R04125, EC 2.1.2.10). Catalysed by glycine cleavage system T protein (aminomethyltransferase): gcvT (LHA_0233).
(3) Dihydrolipoylprotein => Lipoylprotein. Dihydrolipoylprotein + NAD+ <=> Lipoylprotein + NADH + H+ (R03815, EC 1.8.1.4). Catalysed by dihydrolipoyl dehydrogenase: lpdA.
(4) From the substrate of step 2: Glycine + Tetrahydrofolate => Ammonia + 5,10-Methylenetetrahydrofolate. Glycine + Tetrahydrofolate + NAD+ <=> 5,10-Methylenetetrahydrofolate + Ammonia + CO2 + NADH + H+ (R01221, EC 1.4.1.27). Catalysed by glycine cleavage system P protein (glycine dehydrogenase) subunit 1: gcvPA; glycine cleavage system P protein (glycine dehydrogenase) subunit 2: gcvPB; dihydrolipoyl dehydrogenase: lpdA; glycine cleavage system T protein (aminomethyltransferase): gcvT; glycine cleavage system H protein: gcvH (LHA_0232).

Serine biosynthesis, glycerate-3P => serine (module M00020, complete in this genome):
(1) 3-Phospho-D-glycerate => 3-Phosphonooxypyruvate. 3-Phospho-D-glycerate + NAD+ <=> 3-Phosphonooxypyruvate + NADH + H+ (R01513, EC 1.1.1.95). Catalysed by D-3-phosphoglycerate dehydrogenase / 2-oxoglutarate reductase: LHA_2613.
(2) 3-Phosphonooxypyruvate => O-Phospho-L-serine. O-Phospho-L-serine + 2-Oxoglutarate <=> 3-Phosphonooxypyruvate + L-Glutamate (R04173, EC 2.6.1.52). Catalysed by phosphoserine aminotransferase: serC (LHA_1881), serC (LHA_2611).
(3) O-Phospho-L-serine => L-Serine. O-Phospho-L-serine + H2O <=> L-Serine + Orthophosphate (R00582, EC 3.1.3.3). Catalysed by phosphoserine phosphatase: LHA_2612.

Phosphate acetyltransferase-acetate kinase pathway, acetyl-CoA => acetate (module M00579, complete in this genome):
(1) Acetyl-CoA <=> Acetyl phosphate. Acetyl-CoA + Orthophosphate <=> CoA + Acetyl phosphate (R00230, EC 2.3.1.8). Catalysed by phosphate acetyltransferase: LHA_2550; phosphate acetyltransferase: pta (LHA_1604).
(2) Acetyl phosphate <=> Acetate. ATP + Acetate <=> ADP + Acetyl phosphate (R00315, EC 2.7.2.1). Catalysed by acetate kinase: ackA (LHA_1603), ackA (LHA_2549).

Reductive citrate cycle (Arnon-Buchanan cycle) (module M00173, partly present):
(1) Acetyl-CoA <=> Pyruvate. 2 Reduced ferredoxin + Acetyl-CoA + CO2 + 2 H+ <=> 2 Oxidized ferredoxin + Pyruvate + CoA (R01196, EC 1.2.7.11). Catalysed by 2-oxoglutarate/2-oxoacid ferredoxin oxidoreductase subunit alpha: korA; 2-oxoglutarate/2-oxoacid ferredoxin oxidoreductase subunit beta: korB.
(2) Pyruvate => Phosphoenolpyruvate. ATP + Pyruvate + H2O <=> AMP + Phosphoenolpyruvate + Orthophosphate (R00199, EC 2.7.9.2). Catalysed by pyruvate, water dikinase: ppsA (LHA_1228).
(3) Phosphoenolpyruvate => Oxaloacetate. Reaction R00345. No gene is listed for this step.
* Alternative to steps 2-3: Pyruvate => Oxaloacetate. ATP + Pyruvate + HCO3- <=> ADP + Orthophosphate + Oxaloacetate (R00344, EC 6.4.1.1). Catalysed by pyruvate carboxylase subunit A: accC (LHA_2961); pyruvate carboxylase subunit B: pycB (LHA_0572).
(4) Oxaloacetate <=> (S)-Malate. Reaction R00342 (mdh), as in step 10 of module M00009.
(5) (S)-Malate <=> Fumarate. Reaction R01082 (fumB, fumC), as in step 9 of module M00009.
(6) Fumarate <=> Succinate. Reaction R02164 (sdhA, sdhB, sdhC, sdhD), as in step 8 of module M00009.
(7) Succinate <=> Succinyl-CoA. Reaction R00405 (sucD, sucC), as in step 7 of module M00009.
(8) Succinyl-CoA <=> 2-Oxoglutarate. Reaction R01197 (korA, korB), as in the alternative to steps 4-5 of module M00009.
(9) 2-Oxoglutarate <=> Isocitrate. Reaction R00267 (icd), as in step 3 of module M00009.
(10) Isocitrate => cis-Aconitate. Reaction R01900 (acn), as in step 2 of module M00009.
(11) cis-Aconitate => Citrate. Reaction R01325 (acn), as in step 2 of module M00009.
(12) Citrate => (3S)-Citryl-CoA. Reaction R01322. No gene is listed for this step.
(13) (3S)-Citryl-CoA => Oxaloacetate + Acetyl-CoA. Reaction R00354. No gene is listed for this step.

Reductive pentose phosphate cycle (Calvin cycle) (module M00165, partly present):
(1) CO2 + D-Ribulose 1,5-bisphosphate => 3-Phospho-D-glycerate. Reaction R00024. No gene is listed for this step.
(2) 3-Phospho-D-glycerate <=> 3-Phospho-D-glyceroyl phosphate. Reaction R01512 (pgk), as in step 7 of module M00001.
(3) 3-Phospho-D-glyceroyl phosphate <=> D-Glyceraldehyde 3-phosphate. Reaction R01061 (epd), as in step 6 of module M00001.
(4) D-Glyceraldehyde 3-phosphate <=> Glycerone phosphate. Reaction R01015 (tpi), as in step 5 of module M00001.
(5) D-Glyceraldehyde 3-phosphate + Glycerone phosphate <=> D-Fructose 1,6-bisphosphate. Reaction R01068 (FBA), as in step 4 of module M00001.
(6) D-Fructose 1,6-bisphosphate => D-Fructose 6-phosphate. Reaction R00762. No gene is listed for this step.
(7) D-Fructose 6-phosphate + D-Glyceraldehyde 3-phosphate <=> D-Erythrose 4-phosphate + D-Xylulose 5-phosphate (R01067, EC 2.2.1.1). Catalysed by transketolase: tktA (LHA_0269).
(8) D-Erythrose 4-phosphate + Glycerone phosphate => Sedoheptulose 1,7-bisphosphate. Sedoheptulose 1,7-bisphosphate <=> Glycerone phosphate + D-Erythrose 4-phosphate (R01829, EC 4.1.2.13). Catalysed by fructose-bisphosphate aldolase, class I: FBA.
(9) From the product of step 7: D-Erythrose 4-phosphate + D-Fructose 6-phosphate <=> Sedoheptulose 7-phosphate + D-Glyceraldehyde 3-phosphate. Reaction R08575. No gene is listed for this step.
(10) From the product of step 8: Sedoheptulose 1,7-bisphosphate => Sedoheptulose 7-phosphate. Reaction R01845. No gene is listed for this step.
(11) Sedoheptulose 7-phosphate + D-Glyceraldehyde 3-phosphate <=> D-Ribose 5-phosphate + D-Xylulose 5-phosphate (R01641, EC 2.2.1.1). Catalysed by transketolase: tktA.
(12) D-Ribose 5-phosphate <=> D-Ribulose 5-phosphate (R01056, EC 5.3.1.6). Catalysed by ribose 5-phosphate isomerase A: rpiA (LHA_3113).
(13) From the product of step 11: D-Xylulose 5-phosphate <=> D-Ribulose 5-phosphate. D-Ribulose 5-phosphate <=> D-Xylulose 5-phosphate (R01529, EC 5.1.3.1). Catalysed by ribulose-phosphate 3-epimerase: rpe (LHA_1136).
(14) D-Ribulose 5-phosphate => D-Ribulose 1,5-bisphosphate. Reaction R01523. No gene is listed for this step.

Further reactions:
* Acetyl-CoA => Malonyl-CoA. ATP + Acetyl-CoA + HCO3- <=> ADP + Orthophosphate + Malonyl-CoA (R00742, EC 6.4.1.2). Catalysed by acetyl-CoA carboxylase, biotin carboxylase subunit: accC (LHA_0568); acetyl-CoA carboxylase carboxyl transferase subunit alpha: accA (LHA_1212); acetyl-CoA carboxylase carboxyl transferase subunit beta: accD (LHA_1842); acetyl-CoA carboxylase biotin carboxyl carrier protein: accB (LHA_0569).
* 3-Hydroxypropionyl-CoA => Propenoyl-CoA. 3-Hydroxypropionyl-CoA <=> Propenoyl-CoA + H2O (R03045, EC 4.2.1.17). Catalysed by 3-hydroxyacyl-CoA dehydrogenase / enoyl-CoA hydratase / 3-hydroxybutyryl-CoA epimerase: yfcX (LHA_1544).
* Crotonoyl-CoA <=> (S)-3-Hydroxybutanoyl-CoA. (S)-3-Hydroxybutanoyl-CoA <=> Crotonoyl-CoA + H2O (R03026, EC 4.2.1.150, 4.2.1.17). Catalysed by short-chain-enoyl-CoA hydratase: crt (LHA_1306); 3-hydroxyacyl-CoA dehydrogenase / enoyl-CoA hydratase / 3-hydroxybutyryl-CoA epimerase: yfcX.
* (S)-3-Hydroxybutanoyl-CoA <=> Acetoacetyl-CoA. (S)-3-Hydroxybutanoyl-CoA + NAD+ <=> Acetoacetyl-CoA + NADH + H+ (R01975, EC 1.1.1.35). Catalysed by 3-hydroxyacyl-CoA dehydrogenase / enoyl-CoA hydratase / 3-hydroxybutyryl-CoA epimerase: yfcX; 3-hydroxyacyl-CoA dehydrogenase: fadB (LHA_1830).
* Acetoacetyl-CoA <=> Acetyl-CoA. 2 Acetyl-CoA <=> CoA + Acetoacetyl-CoA (R00238, EC 2.3.1.9). Catalysed by acetyl-CoA C-acetyltransferase: phbA (LHA_0785), LHA_0914, LHA_1543.
* Acetoacetyl-CoA <=> (R)-3-Hydroxybutanoyl-CoA. (R)-3-Hydroxybutanoyl-CoA + NADP+ <=> Acetoacetyl-CoA + NADPH + H+ (R01977, EC 1.1.1.36). Catalysed by acetoacetyl-CoA reductase: phbB (LHA_2918), phbB (LHA_2919).
* Glycine => L-Serine. 5,10-Methylenetetrahydrofolate + Glycine + H2O <=> Tetrahydrofolate + L-Serine (R00945, EC 2.1.2.1). Catalysed by glycine hydroxymethyltransferase: glyA (LHA_2325).
* Hydroxypyruvate => D-Glycerate. D-Glycerate + NAD+ <=> Hydroxypyruvate + NADH + H+ (R01388, EC 1.1.1.29). Catalysed by glycerate dehydrogenase: hprA (LHA_0649).
* beta-D-Glucose 6-phosphate => D-Glucono-1,5-lactone 6-phosphate. beta-D-Glucose 6-phosphate + NAD+ <=> D-Glucono-1,5-lactone 6-phosphate + NADH + H+ (R10907, EC 1.1.1.363). Catalysed by glucose-6-phosphate 1-dehydrogenase: zwf.
* (S)-Malate <=> Pyruvate. (S)-Malate + NAD+ <=> Pyruvate + CO2 + NADH + H+ (R00214, EC 1.1.1.38). Catalysed by malate dehydrogenase (oxaloacetate-decarboxylating): sfcA (LHA_1027), malS (LHA_1940).
* Acetate => Acetyl-CoA. ATP + Acetate + CoA <=> AMP + Diphosphate + Acetyl-CoA (R00235, EC 6.2.1.1). Catalysed by acetyl-CoA synthetase: acsA (LHA_0283).
* 10-Formyltetrahydrofolate => 5,10-Methenyltetrahydrofolate. 5,10-Methenyltetrahydrofolate + H2O <=> 10-Formyltetrahydrofolate + H+ (R01655, EC 3.5.4.9). Catalysed by methylenetetrahydrofolate dehydrogenase (NADP+) / methenyltetrahydrofolate cyclohydrolase: folD (LHA_1920).
* 5,10-Methenyltetrahydrofolate => 5,10-Methylenetetrahydrofolate. 5,10-Methylenetetrahydrofolate + NADP+ <=> 5,10-Methenyltetrahydrofolate + NADPH (R01220, EC 1.5.1.5). Catalysed by methylenetetrahydrofolate dehydrogenase (NADP+) / methenyltetrahydrofolate cyclohydrolase: folD.
* 3-Oxopropanoate => Acetyl-CoA. 3-Oxopropanoate + CoA + NAD+ <=> Acetyl-CoA + CO2 + NADH + H+ (R00705, EC 1.2.1.18, 1.2.1.27). Catalysed by malonate-semialdehyde dehydrogenase (acetylating) / methylmalonate-semialdehyde dehydrogenase: iolA (LHA_0281).
* 3-Oxopropanoate => Acetyl-CoA. 3-Oxopropanoate + CoA + NADP+ <=> Acetyl-CoA + CO2 + NADPH + H+ (R00706, EC 1.2.1.18). Catalysed by malonate-semialdehyde dehydrogenase (acetylating) / methylmalonate-semialdehyde dehydrogenase: iolA.
* (S)-Malate <=> Pyruvate + CO2. (S)-Malate + NADP+ <=> Pyruvate + CO2 + NADPH + H+ (R00216, EC 1.1.1.40). Catalysed by malate dehydrogenase (oxaloacetate-decarboxylating)(NADP+): LHA_2802.
* O-Acetyl-L-serine + Hydrogen sulfide => L-Cysteine. O-Acetyl-L-serine + Hydrogen sulfide <=> L-Cysteine + Acetate (R00897, EC 2.5.1.47). Catalysed by cysteine synthase: cysK (LHA_3116).
* D-Ribose 5-phosphate <=> 5-Phospho-alpha-D-ribose 1-diphosphate. ATP + D-Ribose 5-phosphate <=> AMP + 5-Phospho-alpha-D-ribose 1-diphosphate (R01049, EC 2.7.6.1). Catalysed by ribose-phosphate pyrophosphokinase: LHA_1985, prs (LHA_2927).
* Pyruvate => Acetyl-CoA. Pyruvate + CoA + NAD+ <=> Acetyl-CoA + CO2 + NADH + H+ (R00209, EC 1.2.1.104). Catalysed by pyruvate dehydrogenase E1 component: aceE (LHA_1897); dihydrolipoyl dehydrogenase: lpdA; pyruvate dehydrogenase E2 component (dihydrolipoyllysine-residue acetyltransferase): aceF (LHA_1896).
* 2-Oxoglutarate => Succinyl-CoA. 2-Oxoglutarate + CoA + NAD+ <=> Succinyl-CoA + CO2 + NADH + H+ (R08549, EC 1.2.1.105). Catalysed by 2-oxoglutarate dehydrogenase E1 component: odhA; dihydrolipoyl dehydrogenase: lpdA; 2-oxoglutarate dehydrogenase E2 component (dihydrolipoamide succinyltransferase): sucB.
* alpha-D-Glucose 6-phosphate <=> beta-D-Fructose 6-phosphate (R02740, EC 5.3.1.9). Catalysed by glucose-6-phosphate isomerase: pgi.
* L-Serine => Ammonia + Pyruvate. L-Serine <=> Pyruvate + Ammonia (R00220, EC 4.3.1.17). Catalysed by L-serine dehydratase: sdaA (LHA_1216).
* Formate => CO2. Formate + NAD+ <=> H+ + CO2 + NADH (R00519, EC 1.17.1.9). Catalysed by formate dehydrogenase: LHA_1344.

Modules complete in this genome:
* Serine biosynthesis, glycerate-3P => serine (M00020)
* Citrate cycle, first carbon oxidation, oxaloacetate => 2-oxoglutarate (M00010)
* Citrate cycle, second carbon oxidation, 2-oxoglutarate => oxaloacetate (M00011)
* Glycolysis, core module involving three-carbon compounds (M00002)
* PRPP biosynthesis, ribose-5P => PRPP (M00005)
* Glycolysis (Embden-Meyerhof pathway), glucose => pyruvate (M00001)
* Entner-Doudoroff pathway, glucose-6P => glyceraldehyde-3P + pyruvate (M00008)
* Citrate cycle (TCA cycle, Krebs cycle) (M00009)
* Glycine cleavage system (M00621)
* Phosphate acetyltransferase-acetate kinase pathway, acetyl-CoA => acetate (M00579)
* Pyruvate oxidation, pyruvate => acetyl-CoA (M00307)
* Methylcitrate cycle (M00982)
